Nucleotide Salvage Pathway in Saccharomyces cerevisiae S288C
Subsystem of Results_151012_ethanol_0.25_iMM904_NADcorrected_1127_FTHFLm_g_m_n_c (tlawrence3/Tasmanian-Devil), a genome-scale metabolic model of Saccharomyces cerevisiae S288C. It holds 29 reactions and 15 genes.
The model file names no subsystems; reactions are grouped by the subsystem or pathway that their identifiers have in BiGG, VMH, KEGG or MetaCyc, so a group may be only a fragment of its pathway.

1. Adentylate kinase (ITP)
   ITP <-> IDP  (cytosol)
   Genes: ADK1 [YDR226W]

2. Adenylate cyclase, EC 4.6.1.1
   AMP -> cAMP  (cytosol)
   Genes: CYR1 [YJL005W]

3. 3',5'-cyclic-nucleotide phosphodiesterase, EC 3.1.4.17, 3.1.4.53
   cAMP -> AMP  (cytosol)
   Genes: PDE2 [YOR360C] or PDE1 [YGL248W]

4. Adenine phosphoribosyltransferase, EC 2.4.2.7, 2.4.2.8
   Adenine + 5 Phospho alpha D ribose 1 diphosphate -> AMP  (cytosol)
   Genes: APT1 [YML022W] or APT2 [YDR441C]

5. CMP nucleosidase, EC 3.2.2.10
   CMP -> Cytosine + alpha D Ribose 5 phosphate  (cytosol)

6. Cytosine deaminase, EC 3.5.4.1
   Cytosine -> Uracil  (cytosol)
   Genes: FCY1 [YPR062W]

7. Deoxyuridine phosphorylase, EC 2.4.2.1, 2.4.2.2, 2.4.2.3
   Deoxyuridine <-> 2 Deoxy D ribose 1 phosphate + Uracil  (cytosol)
   Genes: PNP1 [YLR209C]

8. Purine-nucleoside phosphorylase (Deoxyguanosine), EC 2.4.2.1, 2.4.2.4
   Deoxyguanosine <-> 2 Deoxy D ribose 1 phosphate + Guanine  (cytosol)
   Genes: PNP1 [YLR209C]

9. Thymidine phosphorylase, EC 2.4.2.2, 2.4.2.4
   Thymidine <-> 2 Deoxy D ribose 1 phosphate + Thymine  (cytosol)
   Genes: PNP1 [YLR209C]

10. Guanine deaminase, EC 3.5.4.3
   Guanine -> Xanthine  (cytosol)
   Genes: GUD1 [YDL238C]

11. Pyrimidine-nucleoside phosphorylase (uracil), EC 2.4.2.2, 2.4.2.3
   Uridine <-> alpha D Ribose 1 phosphate + Uracil  (cytosol)

12. Insosine kinase, EC 2.7.1.73
   Inosine -> IMP  (cytosol)

13. 5'-nucleotidase (XMP), EC 3.1.3.5
   Xanthosine 5 phosphate -> Xanthosine  (cytosol)

14. 5'-nucleotidase (dCMP), EC 3.1.3.5, 3.1.3.89
   CMP -> Deoxycytidine  (cytosol)

15. 5'-nucleotidase (dAMP), EC 3.1.3.5, 3.1.3.89
   AMP -> Deoxyadenosine  (cytosol)

16. 5'-nucleotidase (AMP), EC 3.1.3.5
   AMP -> Adenosine  (cytosol)

17. Ribonucleoside-diphosphate reductase (ADP), EC 1.17.4.1
   Reduced_thioredoxin -> Oxidized_thioredoxin  (cytosol)
   Genes: ((RNR3 [YIL066C] and RNR2 [YJL026W]) and TRX1 [YLR043C]) or ((RNR3 [YIL066C] and RNR2 [YJL026W]) and TRX2 [YGR209C]) or ((RNR1 [YER070W] and RNR2 [YJL026W]) and TRX1 [YLR043C]) or ((RNR1 [YER070W] and RNR2 [YJL026W]) and TRX2 [YGR209C])

18. Ribonucleoside triphosphate reductase  ATP, EC 1.17.4.2
   Reduced_thioredoxin -> Oxidized_thioredoxin  (cytosol)
   Genes: TRX1 [YLR043C] or TRX2 [YGR209C]

19. Ribonucleoside triphosphate reductase  GTP, EC 1.17.4.2
   Reduced_thioredoxin -> Oxidized_thioredoxin  (cytosol)
   Genes: TRX1 [YLR043C] or TRX2 [YGR209C]

20. Ribonucleoside triphosphate reductase  CTP, EC 1.17.4.2
   Reduced_thioredoxin -> Oxidized_thioredoxin  (cytosol)
   Genes: TRX2 [YGR209C] or TRX1 [YLR043C]

21. Ribonucleoside triphosphate reductase  UTP, EC 1.17.4.2
   Reduced_thioredoxin -> Oxidized_thioredoxin  (cytosol)
   Genes: TRX1 [YLR043C] or TRX2 [YGR209C]

22. Deoxyuridine kinase (ATP:Deoxyuridine), EC 2.7.1.145, 2.7.1.21
   Deoxyuridine -> UMP  (cytosol)

23. 5'-nucleotidase (dUMP), EC 3.1.3.5, 3.1.3.89
   UMP -> Deoxyuridine  (cytosol)

24. Thymidylate synthase, EC 2.1.1.45
   5 10 Methylenetetrahydrofolate + UMP -> 7 8 Dihydrofolate + dTMP  (cytosol)
   Genes: CDC21 [YOR074C]

25. 5'-nucleotidase (dTMP), EC 3.1.3.35, 3.1.3.5, 3.1.3.89
   dTMP -> Thymidine  (cytosol)

26. Thymidine kinase (ATP:thymidine), EC 2.7.1.145, 2.7.1.21
   Thymidine -> dTMP  (cytosol)

27. Guanosine kinase, EC 2.7.1.73
   Guanosine -> GMP  (cytosol)

28. 5'-nucleotidase (dGMP), EC 3.1.3.5, 3.1.3.89
   GMP -> Deoxyguanosine  (cytosol)

29. 5'-nucleotidase (GMP), EC 3.1.3.5
   GMP -> Guanosine  (cytosol)